serotonin degradation in an organism or community that the file does not name
Subsystem of 382_genome (pavan-kumar-s/community_modelling), a genome-scale metabolic model of an organism or community that the file does not name. It holds 60 reactions and 24 genes.

1. 2,5-dioxopentanoate:NADP+ 5-oxidoreductase (rxn00196_c0), EC 1.2.1.3, 1.1.1.70
   H2O + NADP + 2,5-Dioxopentanoate ⇌ 2 H+ + 2-Oxoglutarate + NADPH  (cytosol)
   Genes: NODE_1_2304621_2303086 or NODE_1_3634426_3632957 or NODE_1_39942_41363 or NODE_1_1273578_1275023 or NODE_1_16420_17856 or NODE_1_124058_122715
   KEGG R00264; MetaNetX MNXR106443

2. Ethanol:NAD+ oxidoreductase (rxn00543_c0), EC 1.1.1.1
   NAD + Ethanol ⇌ H+ + NADH + Acetaldehyde  (cytosol)
   Genes: NODE_1_81188_80187
   KEGG R00754; MetaNetX MNXR95725

3. Acetaldehyde:NAD+ oxidoreductase (rxn00506_c0), EC 1.2.1.3, 1.1.1.70
   H2O + NAD + Acetaldehyde → 2 H+ + NADH + Acetate  (cytosol)
   Genes: NODE_1_2304621_2303086 or NODE_1_3634426_3632957 or NODE_1_39930_41360 or NODE_1_1273566_1275023 or NODE_1_16390_17853 or NODE_1_124118_122715
   KEGG R00710; MetaNetX MNXR95749

4. 3-aminopropanal:NAD+ oxidoreductase (rxn00653_c0), EC 1.2.1.19, 1.5.1.35
   2 H+ + NADH + beta-Alanine ⇌ H2O + NAD + 3-Aminopropanal  (cytosol)
   Genes: NODE_1_2304621_2303086 or NODE_1_3634426_3632957 or NODE_1_39930_41360 or NODE_1_1273566_1275023 or NODE_1_16390_17853 or NODE_1_124118_122715
   KEGG R00904; MetaNetX MNXR95748

5. Glycerol:NAD+ oxidoreductase (rxn00763_c0), EC 1.1.1.1
   NAD + Glycerol ⇌ H+ + NADH + D-Glyceraldehyde  (cytosol)
   Genes: NODE_1_81188_80187 or NODE_1_350807_349956 or NODE_1_3610190_3609360 or NODE_1_1691403_1692242
   KEGG R01036; MetaNetX MNXR95709

6. D-Glyceraldehyde:NAD+ oxidoreductase (rxn01286_c0), EC 1.2.1.3, 1.1.1.70
   H2O + NAD + D-Glyceraldehyde → 2 H+ + NADH + Glycerate  (cytosol)
   Genes: NODE_1_2304621_2303086 or NODE_1_3634426_3632957 or NODE_1_39942_41363 or NODE_1_1273578_1275023 or NODE_1_16420_17856
   KEGG R01752; MetaNetX MNXR100310

7. 4-Aminobutyraldehyde:NAD+ oxidoreductase (rxn01459_c0), EC 1.2.1.3, 1.1.1.70
   H2O + NADP + 4-Aminobutanal → 2 H+ + NADPH + GABA  (cytosol)
   Genes: NODE_1_2304621_2303086 or NODE_1_3634426_3632957 or NODE_1_39942_41363 or NODE_1_1273578_1275023 or NODE_1_16420_17856
   KEGG R01986; MetaNetX MNXR94991

8. Retinol:NAD+ oxidoreductase (rxn01530_c0), EC 1.1.1.105
   NAD + Retinol ⇌ H+ + NADH + Retinal  (cytosol)
   Genes: NODE_1_3810557_3809751 or NODE_1_81188_80187
   KEGG R02124; MetaNetX MNXR103439

9. UDPglucuronate beta-D-glucuronosyltransferase(acceptor-unspecific) (rxn01697_c0), EC 2.4.1.17
   UDPglucuronate + Estrone ⇌ UDP + Estrone glucuronide  (cytosol)
   Genes: NODE_1_2337218_2336622
   KEGG R02358; MetaNetX MNXR107460

10. Propane-1,3-diol:NAD+ 1-oxidoreductase (rxn01710_c0), EC 1.1.1.1
   H+ + NADH + Propanal ⇌ NAD + Optal  (cytosol)
   Genes: NODE_1_81188_80187 or NODE_1_2307290_2306157 or NODE_1_1412521_1411376 or NODE_1_1089688_1088564
   KEGG R02377; MetaNetX MNXR95727

11. UDPglucuronate beta-D-glucuronosyltransferase(acceptor-unspecific) (rxn01721_c0), EC 2.4.1.17
   2 H+ + 2 UDPglucuronate + Bilirubin → 2 UDP + Bilirubin-bisglucuronoside  (cytosol)
   Genes: NODE_1_2337218_2336622
   MetaNetX MNXR107483

12. UDPglucuronate beta-D-glucuronosyltransferase(acceptor-unspecific) (rxn01795_c0), EC 2.4.1.17
   UDPglucuronate + Androsterone ⇌ UDP + Androsterone glucuronide  (cytosol)
   Genes: NODE_1_2337218_2336622
   KEGG R02478; MetaNetX MNXR107535

13. 17beta-hydroxysteroid UDP-glucuronosyltransferase (rxn01812_c0), EC 2.4.1.17
   UDPglucuronate + Testosterone ⇌ UDP + Testosterone glucuronide  (cytosol)
   Genes: NODE_1_2337218_2336622
   KEGG R02502; MetaNetX MNXR107547

14. 4-aminobutanal:NAD+ 1-oxidoreductase (rxn01851_c0), EC 1.2.1.19, 1.5.1.35
   H2O + NAD + 4-Aminobutanal → 2 H+ + NADH + GABA  (cytosol)
   Genes: NODE_1_2304621_2303086 or NODE_1_3634426_3632957 or NODE_1_39942_41363 or NODE_1_1273578_1275023 or NODE_1_16420_17856
   KEGG R02549; MetaNetX MNXR95191

15. Phenylethylalcohol:NAD+ oxidoreductase (rxn01902_c0), EC 1.1.1.1
   NAD + 2-phenylethanol ⇌ H+ + NADH + alpha-Tolualdehyde  (cytosol)
   Genes: NODE_1_81188_80187
   KEGG R02611; MetaNetX MNXR95722

16. Indole-3-acetaldehyde:NAD+ oxidoreductase (rxn01937_c0), EC 1.2.1.3, 1.1.1.70
   H2O + NAD + Indoleacetaldehyde ⇌ 2 H+ + NADH + Indoleacetate  (cytosol)
   Genes: NODE_1_2304621_2303086 or NODE_1_3634426_3632957 or NODE_1_39942_41363 or NODE_1_1273578_1275023 or NODE_1_16420_17856
   KEGG R02678; MetaNetX MNXR95744

17. rxn02078 (rxn02078_c0), EC 2.4.1.17
   H+ + UDPglucuronate + Tretin M → UDP + Retinoyl glucuronide  (cytosol)
   Genes: NODE_1_2337218_2336622
   KEGG R02902; MetaNetX MNXR107814

18. 2-Propyn-1-al:NAD+ oxidoreductase (rxn02106_c0), EC 1.2.1.3, 1.1.1.70
   H2O + NAD + 2-Propyn-1-al ⇌ 2 H+ + NADH + Propynoate  (cytosol)
   Genes: NODE_1_2304621_2303086 or NODE_1_3634426_3632957 or NODE_1_39942_41363 or NODE_1_1273578_1275023 or NODE_1_16420_17856
   KEGG R02940; MetaNetX MNXR107839

19. D-Glucuronolactone:NAD+ oxidoreductase (rxn02122_c0), EC 1.2.1.3, 1.1.1.70
   2 H2O + NAD + Glucurone → 3 H+ + NADH + D-Glucarate  (cytosol)
   Genes: NODE_1_2304621_2303086 or NODE_1_3634426_3632957 or NODE_1_39942_41363 or NODE_1_1273578_1275023 or NODE_1_16420_17856
   KEGG R02957; MetaNetX MNXR95753

20. UDPglucuronate beta-D-glucuronosyltransferase(acceptor-unspecific) (rxn02217_c0), EC 2.4.1.17
   UDPglucuronate + Estradiol ⇌ UDP + Estradiol-17beta 3-glucuronide  (cytosol)
   Genes: NODE_1_2337218_2336622
   KEGG R03091; MetaNetX MNXR107942

21. 4-Trimethylammoniobutanal:NAD+ 1-oxidoreductase (rxn02350_c0), EC 1.2.1.3, 1.1.1.70
   H2O + NAD + 4-Trimethylammoniobutanal ⇌ 2 H+ + NADH + gamma-butyrobetaine  (cytosol)
   Genes: NODE_1_2304621_2303086 or NODE_1_39921_41357 or NODE_1_3634426_3632957 or NODE_1_1273578_1275023 or NODE_1_124061_122715 or NODE_1_16420_17856
   KEGG R03283; MetaNetX MNXR108074

22. 3,4-Dihydroxyphenylacetaldehyde:NAD+ oxidoreductase (rxn02364_c0), EC 1.2.1.3, 1.1.1.70
   H2O + NAD + Protocatechuatealdehyde ⇌ 2 H+ + NADH + Homoprotocatechuate  (cytosol)
   Genes: NODE_1_2304621_2303086 or NODE_1_3634432_3632990 or NODE_1_39939_41363 or NODE_1_1273566_1275023 or NODE_1_16390_17853 or NODE_1_124088_122718
   KEGG R03300; MetaNetX MNXR94831

23. (S)-Methylmalonate semialdehyde:NAD+ oxidoreductase (rxn02729_c0), EC 1.2.1.3, 1.1.1.70
   H2O + NAD + 3-Oxo-2-methylpropanoate ⇌ 2 H+ + NADH + Methylmalonate  (cytosol)
   Genes: NODE_1_2304621_2303086 or NODE_1_3634426_3632957 or NODE_1_39942_41363 or NODE_1_1273578_1275023 or NODE_1_16420_17856

24. Imidazole acetaldehyde:NAD+ oxidoreductase (rxn02853_c0), EC 1.2.1.3, 1.1.1.70
   H2O + NAD + Imidazole acetaldehyde ⇌ 2 H+ + NADH + 4-Imidazoleacetate  (cytosol)
   Genes: NODE_1_2304621_2303086 or NODE_1_3634426_3632957 or NODE_1_39942_41363 or NODE_1_1273578_1275023 or NODE_1_16420_17856
   KEGG R04065; MetaNetX MNXR95745

25. 4-Hydroxyphenylethanol:NAD+ oxidoreductase (rxn02996_c0), EC 1.1.1.1
   NAD + Tyrosol ⇌ H+ + NADH + 4-Hydroxyphenylacetaldehyde  (cytosol)
   Genes: NODE_1_81188_80187
   KEGG R04304; MetaNetX MNXR108795

26. UDPglucuronate beta-D-glucuronosyltransferase(acceptor-unspecific) (rxn03024_c0), EC 2.4.1.17
   UDPglucuronate + Etiocholan-3alpha-ol-17-one ⇌ UDP + Etiocholan-3alpha-ol-17-one 3-glucuronide  (cytosol)
   Genes: NODE_1_2337218_2336622
   KEGG R04352; MetaNetX MNXR108834

27. UDPglucuronate beta-D-glucuronosyltransferase(acceptor-unspecific) (rxn03025_c0), EC 2.4.1.17
   UDPglucuronate + 2-Methoxyestrone ⇌ UDP + 2-Methoxyestrone 3-glucuronide  (cytosol)
   Genes: NODE_1_2337218_2336622
   KEGG R04353; MetaNetX MNXR108835

28. UDPglucuronate beta-D-glucuronosyltransferase(acceptor-unspecific) (rxn03026_c0), EC 2.4.1.17
   UDPglucuronate + 2-Methoxyestradiol-17beta ⇌ UDP + 2-Methoxy-estradiol-17beta 3-glucuronide  (cytosol)
   Genes: NODE_1_2337218_2336622
   KEGG R04354; MetaNetX MNXR108836

29. UDPglucuronate beta-D-glucuronosyltransferase(acceptor-unspecific) (rxn03202_c0), EC 2.4.1.17
   UDPglucuronate + Estriol ⇌ UDP + 16-Glucuronide-estriol  (cytosol)
   Genes: NODE_1_2337218_2336622
   KEGG R04683; MetaNetX MNXR109043

30. rxn03282 (rxn03282_c0), EC 1.1.1.1
   NAD + 5beta-Cholestane-3alpha,7alpha,26-triol ⇌ H+ + NADH + 3alpha,7alpha-Dihydroxy-5beta-cholestan-26-al  (cytosol)
   Genes: NODE_1_81188_80187
   KEGG R04805; MetaNetX MNXR109129

31. 3alpha,7alpha-Dihydroxy-5beta-cholestan-26-al:NAD+ oxidoreductase (rxn03106_c0), EC 1.2.1.3, 1.1.1.70
   H2O + NAD + 3alpha,7alpha-Dihydroxy-5beta-cholestan-26-al ⇌ 2 H+ + NADH + 3alpha,7alpha-Dihydroxy-5beta-cholestanate  (cytosol)
   Genes: NODE_1_2304621_2303086 or NODE_1_3634426_3632957 or NODE_1_39942_41363 or NODE_1_1273578_1275023 or NODE_1_16420_17856
   KEGG R04506; MetaNetX MNXR108934

32. 3,4-Dihydroxyphenylethyleneglycol:NAD+ oxidoreductase (rxn03333_c0), EC 1.1.1.1
   NAD + 3,4-Dihydroxyphenylethyleneglycol ⇌ H+ + NADH + 3,4-Dihydroxymandelaldehyde  (cytosol)
   Genes: NODE_1_81188_80187
   KEGG R04880; MetaNetX MNXR94833

33. 3,4-Dihydroxymandelaldehyde:NAD+ oxidoreductase (rxn03335_c0), EC 1.2.1.3, 1.1.1.70
   H2O + NAD + 3,4-Dihydroxymandelaldehyde ⇌ 2 H+ + NADH + Dihydroxymandelic acid  (cytosol)
   Genes: NODE_1_2304621_2303086 or NODE_1_3634426_3632957 or NODE_1_39930_41360 or NODE_1_1273566_1275023 or NODE_1_16390_17853 or NODE_1_124118_122715
   KEGG R04882; MetaNetX MNXR109188

34. 3-Methoxy-4-hydroxyphenylglycolaldehyde:NAD+ oxidoreductase (rxn03343_c0), EC 1.2.1.3, 1.1.1.70
   H2O + NAD + 3-Methoxy-4-hydroxyphenylglycolaldehyde ⇌ 2 H+ + NADH + Vanillylmandelic acid  (cytosol)
   Genes: NODE_1_2304621_2303086 or NODE_1_3634426_3632957 or NODE_1_39930_41360 or NODE_1_1273566_1275023 or NODE_1_16390_17853 or NODE_1_124118_122715
   KEGG R04891; MetaNetX MNXR109196

35. 5-Hydroxyindoleacetaldehyde:NAD+ oxidoreductase (rxn03354_c0), EC 1.2.1.3, 1.1.1.70
   H2O + NAD + 5-Hydroxyindoleacetaldehyde ⇌ 2 H+ + NADH + 5-Hydroxyindoleacetate  (cytosol)
   Genes: NODE_1_2304621_2303086 or NODE_1_3634426_3632957 or NODE_1_39942_41363 or NODE_1_1273578_1275023 or NODE_1_16420_17856
   KEGG R04903; MetaNetX MNXR109205

36. N4-Acetylaminobutanal:NAD+ oxidoreductase (rxn03423_c0), EC 1.2.1.3, 1.1.1.70
   H2O + NAD + N4-Acetylaminobutanal ⇌ 2 H+ + NADH + 4-Acetamidobutanoate  (cytosol)
   Genes: NODE_1_2304621_2303086 or NODE_1_3634426_3632957 or NODE_1_39942_41363 or NODE_1_1273578_1275023 or NODE_1_16420_17856
   KEGG R05050; MetaNetX MNXR101805

37. Chloroacetaldehyde:NAD+ oxidoreductase (rxn03598_c0), EC 1.2.1.3, 1.1.1.70
   H2O + NAD + 2-Chloroethanal ⇌ 2 H+ + NADH + Chloroacetic acid  (cytosol)
   Genes: NODE_1_2304621_2303086 or NODE_1_3634426_3632957 or NODE_1_39942_41363 or NODE_1_1273578_1275023 or NODE_1_16420_17856
   KEGG R05286; MetaNetX MNXR109457

38. 3-Methylbutanol:NAD(P) oxidoreductase (rxn03955_c0), EC 1.1.1.1
   NAD + Isoamyl alcohol ⇌ H+ + NADH + 3-Methylbutanal  (cytosol)
   Genes: NODE_1_81188_80187
   MetaNetX MNXR95720

39. Aldehyde:NAD+ oxidoreductase (rxn04234_c0), EC 1.2.1.3, 1.1.1.70
   H2O + NAD + Perillaldehyde ⇌ 2 H+ + NADH + Perillic acid  (cytosol)
   Genes: NODE_1_2304621_2303086 or NODE_1_3634426_3632957 or NODE_1_39942_41363 or NODE_1_1273578_1275023 or NODE_1_16420_17856
   KEGG R06366; MetaNetX MNXR110183

40. 1-hydroxymethylnaphthalene:NAD+ oxidoreductase (rxn04726_c0), EC 1.1.1.1
   NAD + 1-Naphthalenemethanol ⇌ H+ + NADH + 1-Naphthaldehyde  (cytosol)
   Genes: NODE_1_81188_80187
   KEGG R06917; MetaNetX MNXR110642

41. (2-naphthyl)methanol:NAD+ oxidoreductase (rxn04736_c0), EC 1.1.1.1
   NAD + (2-Naphthyl)methanol ⇌ H+ + NADH + 2-Naphthaldehyde  (cytosol)
   Genes: NODE_1_81188_80187
   KEGG R06927; MetaNetX MNXR110652

42. Trichloroethanol:NAD+ oxidoreductase (rxn04908_c0), EC 1.1.1.1
   H+ + NADH + Chloral hydrate → H2O + NAD + Trichloroethanol  (cytosol)
   Genes: NODE_1_81188_80187
   KEGG R07105; MetaNetX MNXR110813

43. UDP-glucuronate beta-D-glucuronosyltransferase (rxn04909_c0), EC 2.4.1.17
   UDPglucuronate + Trichloroethanol ⇌ UDP + Urochloralic acid  (cytosol)
   Genes: NODE_1_2337218_2336622
   KEGG R07106; MetaNetX MNXR110814

44. 1-octanal dehydrogenase (NAD+) (rxn09975_c0), EC 1.2.1.3, 1.1.1.70
   H2O + NAD + octanal ⇌ 2 H+ + NADH + octanoate  (cytosol)
   Genes: NODE_1_2304621_2303086 or NODE_1_3634426_3632957 or NODE_1_39942_41363 or NODE_1_1273578_1275023 or NODE_1_16420_17856
   MetaNetX MNXR95760

45. fatty aldehyde dehydrogenase (rxn19124_c0), EC 1.2.1.3, 1.1.1.70
   H2O + NAD + 1-Octanal ⇌ 2 H+ + NADH + octanoate  (cytosol)
   Genes: NODE_1_2304621_2303086 or NODE_1_3634426_3632957 or NODE_1_39942_41363 or NODE_1_1273578_1275023 or NODE_1_16420_17856

46. rxn11787 (rxn11787_c0), EC 2.4.1.17
   UDPglucuronate + SN-38 ⇌ UDP + SN-38G  (cytosol)
   Genes: NODE_1_2337218_2336622
   KEGG R08259; MetaNetX MNXR111814

47. rxn11789 (rxn11789_c0), EC 2.4.1.17
   UDPglucuronate + Codeine ⇌ UDP + Codeine-6-glucuronide  (cytosol)
   Genes: NODE_1_2337218_2336622
   KEGG R08261; MetaNetX MNXR111816

48. rxn11790 (rxn11790_c0), EC 2.4.1.17
   UDPglucuronate + Morphine ⇌ UDP + Morphine-3-glucuronide  (cytosol)
   Genes: NODE_1_2337218_2336622
   KEGG R08262; MetaNetX MNXR111817

49. rxn11791 (rxn11791_c0), EC 2.4.1.17
   UDPglucuronate + Morphine ⇌ UDP + Morphine-6-glucuronide  (cytosol)
   Genes: NODE_1_2337218_2336622
   KEGG R08263; MetaNetX MNXR111818

50. alcophosphamide:NAD+ oxidoreductase (rxn11809_c0), EC 1.1.1.1
   H+ + NADH + Aldophosphamide ⇌ NAD + Alcophosphamide  (cytosol)
   Genes: NODE_1_81188_80187
   KEGG R08281; MetaNetX MNXR111836

51. 2-phenyl-1,3-propanediol monocarbamate:NAD+ oxidoreductase (rxn11834_c0), EC 1.1.1.1
   NAD + 2-Phenyl-1,3-propanediol monocarbamate ⇌ H+ + NADH + 3-Carbamoyl-2-phenylpropionaldehyde  (cytosol)
   Genes: NODE_1_81188_80187
   KEGG R08306; MetaNetX MNXR111858

52. 4-hydroxy-5-phenyltetrahydro-1,3-oxazin-2-one:NAD+ oxidoreductase (rxn11838_c0), EC 1.1.1.1
   NAD + 4-Hydroxy-5-phenyltetrahydro-1,3-oxazin-2-one ⇌ H+ + NADH + 5-Phenyl-1,3-oxazinane-2,4-dione  (cytosol)
   Genes: NODE_1_81188_80187
   KEGG R08310; MetaNetX MNXR111862

53. UDPglucuronate beta-D-glucuronosyltransferase (acceptor-unspecific) (rxn14014_c0), EC 2.4.1.17
   UDPglucuronate + ROH ⇌ UDP + Glucuronide  (cytosol)
   Genes: NODE_1_2337218_2336622
   KEGG R01383; MetaNetX MNXR106962

54. trans-3-Chloro-2-propene-1-ol:NAD+ oxidoreductase (rxn14054_c0), EC 1.1.1.1
   NAD + trans-3-Chloro-2-propene-1-ol ⇌ H+ + NADH + 3-Chloroallyl aldehyde  (cytosol)
   Genes: NODE_1_81188_80187
   KEGG R05233; MetaNetX MNXR109409

55. cis-3-Chloro-2-propene-1-ol:NAD+ oxidoreductase (rxn14089_c0), EC 1.1.1.1
   NAD + cis-3-Chloro-2-propene-1-ol ⇌ H+ + NADH + cis-3-Chloroallyl aldehyde  (cytosol)
   Genes: NODE_1_81188_80187
   KEGG R05234; MetaNetX MNXR109410

56. UDP-glucuronate glucuronohydrolase (rxn14144_c0), EC 2.4.1.17
   H2O + UDPglucuronate → UDP + Glucuronate  (cytosol)
   Genes: NODE_1_2337218_2336622
   KEGG R08615; MetaNetX MNXR105069

57. UDP-glucuronate glucuronohydrolase (rxn15770_c0), EC 2.4.1.17
   H2O + UDPglucuronate → UDP + beta-D-Glucuronic acid  (cytosol)
   Genes: NODE_1_2337218_2336622

58. R09426 (rxn16263_c0), EC 2.4.1.17
   UDPglucuronate + 4-(Methylnitrosamino)-1-(3-pyridyl)-1-butanol ⇌ UDP + 4-(Methylnitrosamino)-1-(3-pyridyl)-1-butanol glucuronide  (cytosol)
   Genes: NODE_1_2337218_2336622

59. R09427 (rxn16264_c0), EC 2.4.1.17
   H+ + UDPglucuronate + 4-(Methylnitrosamino)-1-(3-pyridyl)-1-butanol ⇌ UDP + NNAL-N-glucuronide  (cytosol)
   Genes: NODE_1_2337218_2336622

60. 3-Butyn-1-al:NAD+ oxidoreductase (rxn33160_c0), EC 1.2.1.3, 1.1.1.70
   H2O + NAD + 3-Butyn-1-al ⇌ 2 H+ + NADH + 3-Butynoate  (cytosol)
   Genes: NODE_1_2304621_2303086 or NODE_1_3634426_3632957 or NODE_1_39942_41363 or NODE_1_1273578_1275023 or NODE_1_16420_17856

Genes: NODE_1_2304621_2303086, NODE_1_3634426_3632957, NODE_1_39942_41363, NODE_1_1273578_1275023, NODE_1_16420_17856, NODE_1_124058_122715, NODE_1_39930_41360, NODE_1_1273566_1275023, NODE_1_16390_17853, NODE_1_124118_122715, NODE_1_81188_80187, NODE_1_350807_349956, NODE_1_3610190_3609360, NODE_1_1691403_1692242, NODE_1_3810557_3809751, NODE_1_2337218_2336622, NODE_1_2307290_2306157, NODE_1_1412521_1411376, NODE_1_1089688_1088564, NODE_1_39921_41357, NODE_1_124061_122715, NODE_1_3634432_3632990, NODE_1_39939_41363, NODE_1_124088_122718